Non-homologous end-joining - Mycobacterium canettii CIPT 140070008
KEGG pathway mcv03450
Organism: Mycobacterium canettii CIPT 140070008 (Prokaryotes > Bacteria > Actinomycetota > Mycobacterium)
The steps and any description are KEGG's general ones. This genome's genes are matched to them by orthology.
Class: Genetic Information Processing > Replication and repair

[Genes]
- BN43_20407: Conserved protein of unknown function [K10979]
- BN43_20408: Putative ATP dependent DNA ligase (ATP dependent polydeoxyribonucleotide synthase) (thermostable DNA ligase) (ATP dependent polynucleotide ligase) (SEALase) (DNA repair enzyme) (DNA joinase) [K01971; EC 6.5.1.1]
